Cardiolipin Biosynthesis CL(14:0/14:1(11Z)/18:0/22:1(11Z)) (PW008403)

Organism: Saccharomyces cerevisiae S288C
Source: YMDB

Proteins:
Probable 1-acyl-sn-glycerol-3-phosphate acyltransferase (SLC1, YDL052C, P33333); Glycerol-3-phosphate O-acyltransferase 1 (GPT1, YBL011W, P32784); Glycerol-3-phosphate O-acyltransferase 2 (GPT2, YKR067W, P36148); Lysophospholipid acyltransferase (ALE1, YOR175C, Q08548); CDP-diacylglycerol--glycerol-3-phosphate 3-phosphatidyltransferase (PGS1, YCL004W, P25578); Phosphatidate cytidylyltransferase (CDS1, YBR029C, P38221); Cardiolipin synthase (CRD1, YDL142C, Q07560); Lipase 5 (TGL5, YOR081C, Q12043); Lipase 4 (TGL4, YKR089C, P36165); Phosphatidylglycerophosphatase GEP4, mitochondrial (GEP4, YHR100C, P38812); Taz1p (N1NWI7); Cld1p (N1P9W4); Mitochondrial distribution and morphology protein 35 (MDM35, YKL053C-A, O60200); Mitochondrial distribution and morphology protein 10 (MDM10, YAL010C, P18409); Maintenance of mitochondrial morphology protein 1 (MMM1, YLL006W, P41800); Mitochondrial distribution and morphology protein 34 (MDM34, YGL219C, P53083); Phosphatidate cytidylyltransferase, mitochondrial (TAM41, YGR046W, P53230); Protein UPS1, mitochondrial (UPS1, YLR193C, Q05776); Lysophosphatidic acid:oleoyl-CoA acyltransferase 1 (LOA1, YPR139C, Q06508); Mitochondrial distribution and morphology protein 12 (MDM12, YOL009C, Q92328)

Metabolites:
Coenzyme A; Glycerol 3-phosphate; Pyrophosphate; LPA(16:0/0:0); Cytidine triphosphate; Palmityl-CoA; Dihydroxyacetone phosphate; Cytidine monophosphate; NADPH; NADP; hexadec-2-enoyl-CoA; palmitoyl-CoA; hydron; water; phosphate; PA(16:0/16:1(9Z)); CL(14:0/14:1(11Z)/18:0/22:1(11Z)); 1-MLCL(0:0/16:0/16:0/16:0); 2-MLCL(16:0/16:0/16:0/0:0); CDP-DG(14:0/14:1(11Z)); CDP-DG(16:0/16:0); PA(14:0/14:1(11Z)); PGP(16:0/16:0); PG(16:0/16:0); Glycerone phosphate

Reactions of these enzymes among the pathway's metabolites:
1. CDP-DG(16:0/16:0) + Glycerol 3-phosphate => PGP(16:0/16:0) + hydron + Cytidine monophosphate; enzyme: CDP-diacylglycerol--glycerol-3-phosphate 3-phosphatidyltransferase (PGS1)
2. PGP(16:0/16:0) + water => phosphate + PG(16:0/16:0); enzyme: Phosphatidylglycerophosphatase GEP4, mitochondrial (GEP4)
3. PG(16:0/16:0) + CDP-DG(16:0/16:0) => Cytidine monophosphate + Hydrogen Ion + CL(14:0/14:1(11Z)/18:0/22:1(11Z)); enzyme: Cardiolipin synthase (CRD1)
4. CL(14:0/14:1(11Z)/18:0/22:1(11Z)) => 1-MLCL(0:0/16:0/16:0/16:0); enzyme: Cld1p (N1P9W4)
5. PA(14:0/14:1(11Z)) + Hydrogen Ion + Cytidine triphosphate => Pyrophosphate + CDP-DG(14:0/14:1(11Z)); enzyme: Phosphatidate cytidylyltransferase (CDS1), Phosphatidate cytidylyltransferase, mitochondrial (TAM41)
6. CDP-DG(14:0/14:1(11Z)) + Glycerol 3-phosphate => PGP(16:0/16:0) + Hydrogen Ion + Cytidine monophosphate; enzyme: CDP-diacylglycerol--glycerol-3-phosphate 3-phosphatidyltransferase (PGS1)
7. 2-MLCL(16:0/16:0/16:0/0:0) => CL(14:0/14:1(11Z)/18:0/22:1(11Z)); enzyme: Taz1p (N1NWI7)